S60_minglc_871_04-11-2021 (andreas-wagner-uzh/community-assembly-2022): Porphyrin and chlorophyll metabolism
Organism: an organism or community that the file does not name
3 reactions.
The model file names no subsystems; reactions are grouped by the subsystem or pathway that their identifiers have in BiGG, VMH, KEGG or MetaCyc, so a group may be only a fragment of its pathway.

1. Bilirubin:NADP+ oxidoreductase (R02393)
   NADPH + H+ + Biliverdin → NADP + Bilirubin  (cytosol)

2. ATP:cobinamide Cobeta-adenosyltransferase (R07268)
   ATP + H+ + cbi → Triphosphate + adocbi  (cytosol)

3. rxn07588 (R07774)
   S-Adenosyl-L-methionine + Cobalt-precorrin 6B → S-Adenosyl-homocysteine + Cobalt-precorrin 7  (cytosol)